One subsystem of AGORA2 Bacillus cereus G9241, a genome-scale metabolic model of Bacillus cereus G9241, version 2.01: 10 reactions and 11 genes.

- D-Erythrose 4-phosphate + Water + Nicotinamide adenine dinucleotide ⇌ 4-Phospho-D-erythronate + 2 proton + Nicotinamide adenine dinucleotide - reduced in the cytosol. Erythrose 4-phosphate dehydrogenase (EC 1.2.1.72), encoded by AQ16_RS14840. MetaNetX MNXR1822.
- Glyceraldehyde 3-phosphate + L-glutamine + D-ribulose 5-phosphate(2-) → L-glutamate + 3 Water + proton + hydrogenphosphate + Pyridoxal 5-phosphate in the cytosol. Pyridoxine biosynthesis glutamine amidotransferase (EC 2.4.2.-), encoded by AQ16_RS13010 or AQ16_RS13015. MetaNetX MNXR79873.
- L-glutamate + 2-Oxo-3-hydroxy-4-phosphobutanoate ⇌ 2-Oxoglutarate + O-Phospho-4-hydroxy-L-threonine in the cytosol. O-Phospho-4-hydroxy-L-threonine:2-oxoglutarate aminotransferase (EC 2.6.1.52), encoded by AQ16_RS24575. MetaNetX MNXR32039.
- Water + O-Phospho-4-hydroxy-L-threonine → 4-Hydroxy-L-threonine + hydrogenphosphate in the cytosol. 4-Hydroxy-L-threonine synthase (EC 4.2.3.1), encoded by AQ16_RS03145 or WP_000276455.1. MetaNetX MNXR239.
- ATP + Pyridoxamine → ADP + proton + Pyridoxamine 5-phosphate in the cytosol. Pyridoxamine Kinase (EC 2.7.1.35), encoded by AQ16_RS03140 or WP_000612677.1 or AQ16_RS17470 or WP_001970869.1. Rhea 25107; KEGG R02493; MetaNetX MNXR103357.
- Water + O2 + Pyridoxamine 5-phosphate → Hydrogen peroxide + Ammonium + Pyridoxal 5-phosphate in the cytosol. Pyridoxamine 5-Phosphate Oxidase (EC 1.4.3.5), encoded by AQ16_RS17080. MetaNetX MNXR84084.
- ATP + Pyridoxal → ADP + proton + Pyridoxal 5-phosphate in the cytosol. Pyridoxal Kinase (EC 2.7.1.35), encoded by WP_001970869.1 or WP_000612677.1 or AQ16_RS17470 or AQ16_RS03140. Rhea 10227; KEGG R00174; MetaNetX MNXR103361.
- ATP + Pyridoxine → ADP + proton + Pyridoxine 5-phosphate in the cytosol. Pyridoxine Kinase (EC 2.7.1.35), encoded by AQ16_RS03140 or WP_001970869.1 or AQ16_RS17470 or WP_000612677.1. Rhea 25111; KEGG R01909; MetaNetX MNXR103362.
- O2 + Pyridoxine 5-phosphate → Hydrogen peroxide + Pyridoxal 5-phosphate in the cytosol. Pyridoxine 5-Phosphate Oxidase (EC 1.4.3.5), encoded by AQ16_RS17080. MetaNetX MNXR4138.
- Nicotinamide adenine dinucleotide + Pyridoxine 5-phosphate → proton + Nicotinamide adenine dinucleotide - reduced + Pyridoxal 5-phosphate in the cytosol. pyridoxine 5-phosphate oxidase (anaerboic (EC 1.4.3.5), no gene assigned.

Subsystem: Vitamin B6 metabolism